Urea cycle/amino group metabolism in Saccharomyces cerevisiae S288C
Subsystem of UWOPS05-227.2 (cdanielmachado/yeast_36_strains), a genome-scale metabolic model of Saccharomyces cerevisiae S288C. It holds 5 reactions and 5 genes.
The model file names no subsystems; reactions are grouped by the subsystem or pathway that their identifiers have in BiGG, VMH, KEGG or MetaCyc, so a group may be only a fragment of its pathway.

1. N acteylglutamate synthase  mitochondrial (ACGSm), EC 2.3.1.1
   Acetyl-CoA + L-Glutamate → N-Acetyl-L-glutamate + CoA + H+  (mitochondria)
   Genes: ARG7 [YMR062C] or ARG2 [YJL071W]

2. N acetyl g glutamyl phosphate reductase  irreversible  mitochondrial (AGPRim), EC 1.2.1.38
   N-Acetyl-L-glutamyl 5-phosphate + H+ + NADPH → N-Acetyl-L-glutamate 5-semialdehyde + NADP+ + Phosphate  (mitochondria)
   Genes: ARG56 [YER069W]

3. Arginase (ARGN), EC 3.5.3.1
   L-Arginine + H2O → Ornithine + Urea  (cytosol)
   Genes: CAR1 [YPL111W]

4. HCO3 equilibration reaction (HCO3Em), EC 4.2.1.1
   CO2 + H2O ⇌ H+ + Bicarbonate  (mitochondria)

5. Spermine synthase (SPRMS), EC 2.5.1.16, 2.5.1.22
   S-Adenosylmethioninamine + Spermidine → 5-Methylthioadenosine + H+ + Spermine  (cytosol)
   Genes: SPE4 [YLR146C]